Clostridium ljungdahlii DSM 13528 (matthiaskoenig/cy3sbml): Cysteine and Methionine Metabolism
Organism: Clostridium ljungdahlii DSM 13528
14 reactions and 12 genes.

1. S-adenosylhomocysteine nucleosidase, EC 3.2.2.9
   S-Adenosyl-L-homocysteine + H2O => Adenine + S-Ribosyl-L-homocysteine  (cytosol)
   Genes: CLJU_RS05255

2. L-cysteine sulfinic acid desulfurase, EC 4.1.1.12, 4.4.1.1
   3-Sulfino-L-alanine + 2 H+ => L-Alanine + Sulfur dioxide  (cytosol)
   Genes: CLJU_RS16400

3. Homoserine O-succinyltransferase, EC 2.3.1.46
   L-Homoserine + Succinyl-CoA => CoA + O-Succinyl-L-homoserine  (cytosol)
   Genes: CLJU_RS11970

4. O-succinylhomoserine lyase (H2S), EC 2.5.1.-, 2.5.1.48
   Hydrogen sulfide + O-Succinyl-L-homoserine <=> H+ + L-Homocysteine + Succinate  (cytosol)
   Genes: CLJU_RS03265

5. Cystathionine beta synthase, EC 4.2.1.22
   L-Homocysteine + L-Serine => L-Cystathionine + H2O  (cytosol)
   Genes: CLJU_RS11990

6. Cystathionine g lyase, EC 4.4.1.1
   L-Cystathionine + H2O => 2-Oxobutanoate + L-Cysteine + Ammonium  (cytosol)
   Genes: CLJU_RS11995

7. Cysteine Desulfhydrase, EC 4.4.1.1, 4.4.1.28, 4.4.1.8
   L-Cysteine + H2O => Hydrogen sulfide + Ammonium + Pyruvate  (cytosol)
   Genes: CLJU_RS11995

8. O acetylhomoserine  thiol  lyase, EC 2.5.1.49
   O Acetyl L homoserine + Hydrogen sulfide => Acetate + H+ + L-Homocysteine  (cytosol)
   Genes: CLJU_RS03265

9. Methionine synthase, EC 2.1.1.13
   5-Methyltetrahydrofolate + L-Homocysteine => H+ + L-Methionine + 5,6,7,8-Tetrahydrofolate  (cytosol)
   Genes: CLJU_RS03270

10. Methionine adenosyltransferase, EC 2.5.1.6
   ATP + H2O + L-Methionine => S-Adenosyl-L-methionine + Phosphate + Diphosphate  (cytosol)
   Genes: CLJU_c23550 or CLJU_RS01260

11. Cysteine synthase, EC 2.5.1.47, 2.5.1.65
   O-Acetyl-L-serine + Hydrogen sulfide => Acetate + L-Cysteine + H+  (cytosol)
   Genes: CLJU_RS11990 or CLJU_RS19355

12. Cystathionine b-lyase, EC 4.4.1.8
   L-Cystathionine + H2O => L-Homocysteine + Ammonium + Pyruvate  (cytosol)
   Genes: CLJU_RS13635

13. Methylthioadenosine nucleosidase, EC 3.2.2.16, 3.2.2.9
   5-Methylthioadenosine + H2O => 5-Methylthio-D-ribose + Adenine  (cytosol)
   Genes: CLJU_RS05255

14. Serine O-acetyltransferase, EC 2.3.1.30
   Acetyl-CoA + L-Serine <=> O-Acetyl-L-serine + CoA  (cytosol)
   Genes: CLJU_RS19350